# Metabolic pathways - Roseateles amylovorans (part 4 of 8)
KEGG pathway roi01100
Organism: Roseateles amylovorans (Prokaryotes > Bacteria > Betaproteobacteria > Roseateles)
Genes are placed on KEGG's reference pathway by orthology. The organism may not use every step.
Only part of this genome's gene assignments is listed here.

[Heme biosynthesis, plants and bacteria, glutamate => heme (module M00121, partly present)]
(2) L-Glutamyl-tRNA(Glu) <=> (S)-4-Amino-5-oxopentanoate. L-Glutamyl-tRNA(Glu) + NADPH + H+ <=> (S)-4-Amino-5-oxopentanoate + tRNA(Glu) + NADP+ (R04109, EC 1.2.1.70). Catalysed by glutamyl-tRNA reductase: hemA (N4261_01170), hemA (N4261_22695).
(3) (S)-4-Amino-5-oxopentanoate <=> 5-Aminolevulinate. 5-Aminolevulinate <=> (S)-4-Amino-5-oxopentanoate (R02272, EC 5.4.3.8). Catalysed by glutamate-1-semialdehyde 2,1-aminomutase: N4261_12960, hemL (N4261_22445), N4261_22505.
(4) 5-Aminolevulinate <=> Porphobilinogen. 2 5-Aminolevulinate <=> Porphobilinogen + 2 H2O (R00036, EC 4.2.1.24). Catalysed by porphobilinogen synthase: hemB (N4261_23815).
(5) Porphobilinogen <=> Hydroxymethylbilane. 4 Porphobilinogen + H2O <=> Hydroxymethylbilane + 4 Ammonia (R00084, EC 2.5.1.61). Catalysed by hydroxymethylbilane synthase: hemC (N4261_18395).
(6) Hydroxymethylbilane <=> Uroporphyrinogen III. Reaction R03165.
(7) Uroporphyrinogen III <=> Coproporphyrinogen III. Uroporphyrinogen III <=> Coproporphyrinogen III + 4 CO2 (R03197, EC 4.1.1.37). Catalysed by uroporphyrinogen decarboxylase: hemE (N4261_02480).
(8) Coproporphyrinogen III <=> Protoporphyrinogen IX. Coproporphyrinogen III + Oxygen <=> Protoporphyrinogen IX + 2 CO2 + 2 H2O (R03220, EC 1.3.3.3). Catalysed by coproporphyrinogen III oxidase: hemF (N4261_08415). Alternatively: Coproporphyrinogen III + 2 S-Adenosyl-L-methionine <=> Protoporphyrinogen IX + 2 CO2 + 2 L-Methionine + 2 5'-Deoxyadenosine (R06895, EC 1.3.98.3). Catalysed by oxygen-independent coproporphyrinogen III oxidase: hemN (N4261_09310).
(9) Protoporphyrinogen IX <=> Protoporphyrin. Reaction R03222 or R09489 or R12605.
(10) Protoporphyrin <=> Heme. Protoporphyrin + Fe2+ <=> Heme + 2 H+ (R00310, EC 4.98.1.1). Catalysed by protoporphyrin/coproporphyrin ferrochelatase: hemH (N4261_18600).

[Reductive citrate cycle (Arnon-Buchanan cycle) (module M00173, partly present)]
(1) Acetyl-CoA <=> Pyruvate. Reaction R01196 or R10866.
(2) Pyruvate <=> Phosphoenolpyruvate. ATP + Pyruvate + H2O <=> AMP + Phosphoenolpyruvate + Orthophosphate (R00199, EC 2.7.9.2). Catalysed by pyruvate, water dikinase: ppsA (N4261_18695).
(3) Phosphoenolpyruvate <=> Oxaloacetate. Orthophosphate + Oxaloacetate <=> H2O + Phosphoenolpyruvate + CO2 (R00345, EC 4.1.1.31). Catalysed by phosphoenolpyruvate carboxylase: ppc (N4261_18400).
(4) Oxaloacetate <=> (S)-Malate. Reaction R00342 (N4261_10075), as in step 10 of module M00009.
(5) (S)-Malate <=> Fumarate. Reaction R01082 (N4261_09650, N4261_04865), as in step 9 of module M00009.
(6) Fumarate <=> Succinate. Reaction R02164 (sdhA, N4261_10100, sdhC, sdhD), as in step 8 of module M00009.
(7) Succinate <=> Succinyl-CoA. Reaction R00405 (sucD, sucC), as in step 7 of module M00009.
(8) Succinyl-CoA <=> 2-Oxoglutarate. Reaction R01197.
(9) 2-Oxoglutarate <=> Isocitrate. Reaction R00267 (icd), as in step 3 of module M00009.
(10) Isocitrate <=> cis-Aconitate. Reaction R01900 (acnB, acnA), as in step 2 of module M00009.
(11) cis-Aconitate <=> Citrate. Reaction R01325 (acnB, acnA), as in step 2 of module M00009.
(12) Citrate <=> (3S)-Citryl-CoA. Reaction R01322.
(13) (3S)-Citryl-CoA <=> Oxaloacetate + Acetyl-CoA. Reaction R00354.

[Phenylacetate degradation, phenylaxetate => acetyl-CoA/succinyl-CoA (module M00878, partly present)]
(1) Phenylacetic acid <=> Phenylacetyl-CoA. ATP + Phenylacetic acid + CoA <=> AMP + Diphosphate + Phenylacetyl-CoA (R02539, EC 6.2.1.30). Catalysed by phenylacetate-CoA ligase: paaF (N4261_08595).
(2) Phenylacetyl-CoA <=> 2-(1,2-Epoxy-1,2-dihydrophenyl)acetyl-CoA. Phenylacetyl-CoA + Oxygen + NADPH + H+ <=> 2-(1,2-Epoxy-1,2-dihydrophenyl)acetyl-CoA + H2O + NADP+ (R09838, EC 1.14.13.149). Catalysed by ring-1,2-phenylacetyl-CoA epoxidase subunit PaaA: paaA (N4261_08600); ring-1,2-phenylacetyl-CoA epoxidase subunit PaaB: paaB (N4261_08605); ring-1,2-phenylacetyl-CoA epoxidase subunit PaaC: paaC (N4261_08610); ring-1,2-phenylacetyl-CoA epoxidase subunit PaaD: paaJ (N4261_08615); ring-1,2-phenylacetyl-CoA epoxidase subunit PaaE: paaK (N4261_08620).
(3) 2-(1,2-Epoxy-1,2-dihydrophenyl)acetyl-CoA <=> 2-Oxepin-2(3H)-ylideneacetyl-CoA (R09837, EC 5.3.3.18). Catalysed by 2-(1,2-epoxy-1,2-dihydrophenyl)acetyl-CoA isomerase: N4261_08585.
(4) 2-Oxepin-2(3H)-ylideneacetyl-CoA <=> 3-Oxo-5,6-dehydrosuberyl-CoA semialdehyde. 2-Oxepin-2(3H)-ylideneacetyl-CoA + H2O <=> 3-Oxo-5,6-dehydrosuberyl-CoA semialdehyde (R09836, EC 3.3.2.12). Catalysed by oxepin-CoA hydrolase / 3-oxo-5,6-dehydrosuberyl-CoA semialdehyde dehydrogenase: paaZ (N4261_08635).
(5) 3-Oxo-5,6-dehydrosuberyl-CoA semialdehyde <=> 3-Oxo-5,6-dehydrosuberyl-CoA. 3-Oxo-5,6-dehydrosuberyl-CoA semialdehyde + NADP+ + H2O <=> 3-Oxo-5,6-dehydrosuberyl-CoA + NADPH + H+ (R09820, EC 1.2.1.91). Catalysed by oxepin-CoA hydrolase / 3-oxo-5,6-dehydrosuberyl-CoA semialdehyde dehydrogenase: paaZ.
(6) 3-Oxo-5,6-dehydrosuberyl-CoA <=> 5-Carboxy-2-pentenoyl-CoA. 3-Oxo-5,6-dehydrosuberyl-CoA + CoA <=> 5-Carboxy-2-pentenoyl-CoA + Acetyl-CoA (R09839, EC 2.3.1.223). Catalysed by 2-(1,2-epoxy-1,2-dihydrophenyl)acetyl-CoA isomerase: N4261_08585.
(7) 5-Carboxy-2-pentenoyl-CoA <=> (3S)-3-Hydroxyadipyl-CoA. 5-Carboxy-2-pentenoyl-CoA + H2O <=> (3S)-3-Hydroxyadipyl-CoA (R06942, EC 4.2.1.17). Catalysed by enoyl-CoA hydratase: N4261_22165.
(8) (3S)-3-Hydroxyadipyl-CoA <=> 3-Oxoadipyl-CoA. (3S)-3-Hydroxyadipyl-CoA + NAD+ <=> 3-Oxoadipyl-CoA + NADH + H+ (R06941, EC 1.1.1.157). Catalysed by 3-hydroxybutyryl-CoA dehydrogenase: N4261_24475.
(9) 3-Oxoadipyl-CoA <=> Succinyl-CoA. Succinyl-CoA + Acetyl-CoA <=> CoA + 3-Oxoadipyl-CoA (R00829, EC 2.3.1.16). Catalysed by acetyl-CoA acyltransferase: N4261_19595, N4261_20390.

[Riboflavin biosynthesis, plants and bacteria, GTP => riboflavin/FMN/FAD (module M00125, partly present)]
(1) GTP <=> 2,5-Diamino-6-(5-phospho-D-ribosylamino)pyrimidin-4(3H)-one. GTP + 4 H2O <=> Formate + 2,5-Diamino-6-(5-phospho-D-ribosylamino)pyrimidin-4(3H)-one + 2 Orthophosphate (R00425, EC 3.5.4.25). Catalysed by GTP cyclohydrolase II: ribA (N4261_25710); 3,4-dihydroxy 2-butanone 4-phosphate synthase / GTP cyclohydrolase II: ribBA (N4261_10675).
(2) 2,5-Diamino-6-(5-phospho-D-ribosylamino)pyrimidin-4(3H)-one <=> 5-Amino-6-(5'-phosphoribosylamino)uracil. 2,5-Diamino-6-(5-phospho-D-ribosylamino)pyrimidin-4(3H)-one + H2O <=> 5-Amino-6-(5'-phosphoribosylamino)uracil + Ammonia (R03459, EC 3.5.4.26). Catalysed by diaminohydroxyphosphoribosylaminopyrimidine deaminase / 5-amino-6-(5-phosphoribosylamino)uracil reductase: ribD (N4261_10680).
(3) 5-Amino-6-(5'-phosphoribosylamino)uracil <=> 5-Amino-6-(5'-phospho-D-ribitylamino)uracil. 5-Amino-6-(5'-phospho-D-ribitylamino)uracil + NADP+ <=> 5-Amino-6-(5'-phosphoribosylamino)uracil + NADPH + H+ (R03458, EC 1.1.1.193). Catalysed by diaminohydroxyphosphoribosylaminopyrimidine deaminase / 5-amino-6-(5-phosphoribosylamino)uracil reductase: ribD.
(4) 5-Amino-6-(5'-phospho-D-ribitylamino)uracil <=> 5-Amino-6-(1-D-ribitylamino)uracil. Reaction R07280.
(5) New starting compound: D-Ribulose 5-phosphate <=> L-3,4-Dihydroxybutan-2-one 4-phosphate. D-Ribulose 5-phosphate <=> L-3,4-Dihydroxybutan-2-one 4-phosphate + Formate (R07281, EC 4.1.99.12). Catalysed by 3,4-dihydroxy 2-butanone 4-phosphate synthase / GTP cyclohydrolase II: ribBA.
(6) 5-Amino-6-(1-D-ribitylamino)uracil + L-3,4-Dihydroxybutan-2-one 4-phosphate <=> 6,7-Dimethyl-8-(D-ribityl)lumazine. 5-Amino-6-(1-D-ribitylamino)uracil + L-3,4-Dihydroxybutan-2-one 4-phosphate <=> 6,7-Dimethyl-8-(D-ribityl)lumazine + 2 H2O + Orthophosphate (R04457, EC 2.5.1.78). Catalysed by 6,7-dimethyl-8-ribityllumazine synthase: ribH (N4261_10670).
(7) 6,7-Dimethyl-8-(D-ribityl)lumazine <=> Riboflavin. 2 6,7-Dimethyl-8-(D-ribityl)lumazine <=> Riboflavin + 5-Amino-6-(1-D-ribitylamino)uracil (R00066, EC 2.5.1.9). Catalysed by riboflavin synthase: N4261_09785.
(8) Riboflavin <=> FMN. ATP + Riboflavin <=> ADP + FMN (R00549, EC 2.7.1.26). Catalysed by riboflavin kinase / FMN adenylyltransferase: N4261_11590.
(9) FMN <=> FAD. ATP + FMN <=> Diphosphate + FAD (R00161, EC 2.7.7.2). Catalysed by riboflavin kinase / FMN adenylyltransferase: N4261_11590.

[Methionine biosynthesis, aspartate => homoserine => methionine (module M00017, partly present)]
(1) L-Aspartate <=> 4-Phospho-L-aspartate. Reaction R00480 (N4261_09400), as in step 1 of module M00016.
(2) 4-Phospho-L-aspartate <=> L-Aspartate 4-semialdehyde. Reaction R02291 (asd), as in step 2 of module M00016.
(3) L-Aspartate 4-semialdehyde <=> L-Homoserine. Reaction R01773 (N4261_11660), as in step 3 of module M00018. Alternatively: Reaction R01775 (N4261_11660), as in step 3 of module M00018.
(4) L-Homoserine <=> O-Succinyl-L-homoserine. Succinyl-CoA + L-Homoserine <=> CoA + O-Succinyl-L-homoserine (R01777, EC 2.3.1.46). Catalysed by homoserine O-acetyltransferase/O-succinyltransferase: N4261_24635.
(5) O-Succinyl-L-homoserine <=> L-Cystathionine. Reaction R03260.
(6) From the product of step 3: L-Homoserine <=> O-Phospho-L-homoserine. Reaction R01771 (N4261_07175), as in step 4 of module M00018.
(7) O-Phospho-L-homoserine <=> L-Cystathionine. Reaction R13363.
(8) L-Cystathionine <=> L-Homocysteine. L-Cystathionine + H2O <=> L-Homocysteine + Ammonia + Pyruvate (R01286, EC 4.4.1.13). Catalysed by cysteine-S-conjugate beta-lyase: N4261_09005.
(9) L-Homocysteine <=> L-Methionine. 5-Methyltetrahydrofolate + L-Homocysteine <=> Tetrahydrofolate + L-Methionine (R00946, EC 2.1.1.13). Catalysed by 5-methyltetrahydrofolate--homocysteine methyltransferase: N4261_02165, metH (N4261_02175).

[C5 isoprenoid biosynthesis, non-mevalonate pathway (module M00096, partly present)]
(1) D-Glyceraldehyde 3-phosphate + Pyruvate <=> 1-Deoxy-D-xylulose 5-phosphate. Pyruvate + D-Glyceraldehyde 3-phosphate <=> 1-Deoxy-D-xylulose 5-phosphate + CO2 (R05636, EC 2.2.1.7). Catalysed by 1-deoxy-D-xylulose-5-phosphate synthase: dxs (N4261_07110).
(2) 1-Deoxy-D-xylulose 5-phosphate <=> 2-C-Methyl-D-erythritol 4-phosphate. 2-C-Methyl-D-erythritol 4-phosphate + NADP+ <=> 1-Deoxy-D-xylulose 5-phosphate + NADPH + H+ (R05688, EC 1.1.1.267). Catalysed by 1-deoxy-D-xylulose-5-phosphate reductoisomerase: ispC (N4261_18750).
(3) 2-C-Methyl-D-erythritol 4-phosphate <=> 4-(Cytidine 5'-diphospho)-2-C-methyl-D-erythritol. 2-C-Methyl-D-erythritol 4-phosphate + CTP <=> 4-(Cytidine 5'-diphospho)-2-C-methyl-D-erythritol + Diphosphate (R05633, EC 2.7.7.60). Catalysed by 2-C-methyl-D-erythritol 4-phosphate cytidylyltransferase: ispD (N4261_08855).
(4) 4-(Cytidine 5'-diphospho)-2-C-methyl-D-erythritol <=> 2-Phospho-4-(cytidine 5'-diphospho)-2-C-methyl-D-erythritol. 4-(Cytidine 5'-diphospho)-2-C-methyl-D-erythritol + ATP <=> 2-Phospho-4-(cytidine 5'-diphospho)-2-C-methyl-D-erythritol + ADP (R05634, EC 2.7.1.148). Catalysed by 4-diphosphocytidyl-2-C-methyl-D-erythritol kinase: ispE (N4261_20980).
(5) 2-Phospho-4-(cytidine 5'-diphospho)-2-C-methyl-D-erythritol <=> 2-C-Methyl-D-erythritol 2,4-cyclodiphosphate. 2-Phospho-4-(cytidine 5'-diphospho)-2-C-methyl-D-erythritol <=> 2-C-Methyl-D-erythritol 2,4-cyclodiphosphate + CMP (R05637, EC 4.6.1.12). Catalysed by 2-C-methyl-D-erythritol 2,4-cyclodiphosphate synthase: ispF (N4261_08865).
(6) 2-C-Methyl-D-erythritol 2,4-cyclodiphosphate <=> 1-Hydroxy-2-methyl-2-butenyl 4-diphosphate. 2-C-Methyl-D-erythritol 2,4-cyclodiphosphate + 2 Reduced ferredoxin <=> 1-Hydroxy-2-methyl-2-butenyl 4-diphosphate + H2O + 2 Oxidized ferredoxin (R08689, EC 1.17.7.1). Catalysed by (E)-4-hydroxy-3-methylbut-2-enyl-diphosphate synthase: ispG (N4261_18870). Alternatively: 1-Hydroxy-2-methyl-2-butenyl 4-diphosphate + H2O + Oxidized flavodoxin <=> 2-C-Methyl-D-erythritol 2,4-cyclodiphosphate + Reduced flavodoxin (R10859, EC 1.17.7.3). Catalysed by (E)-4-hydroxy-3-methylbut-2-enyl-diphosphate synthase: ispG.
(7) 1-Hydroxy-2-methyl-2-butenyl 4-diphosphate <=> Isopentenyl diphosphate. 1-Hydroxy-2-methyl-2-butenyl 4-diphosphate + 2 Reduced ferredoxin + 2 H+ <=> Isopentenyl diphosphate + 2 Oxidized ferredoxin + H2O (R05884, EC 1.17.7.4). Catalysed by 4-hydroxy-3-methylbut-2-en-1-yl diphosphate reductase: ispH (N4261_18200).
(8) Isopentenyl diphosphate <=> Dimethylallyl diphosphate. Reaction R01123.

[Pimeloyl-ACP biosynthesis, BioC-BioH pathway, malonyl-ACP => pimeloyl-ACP (module M00572, partly present)]
(1) Malonyl-[acyl-carrier protein] <=> Malonyl-[acp] methyl ester. Reaction R09543.
(2) Malonyl-[acp] methyl ester <=> 3-Ketoglutaryl-[acp] methyl ester. Malonyl-[acp] methyl ester + Malonyl-[acyl-carrier protein] <=> 3-Ketoglutaryl-[acp] methyl ester + CO2 + Acyl-carrier protein (R10115, EC 2.3.1.179, 2.3.1.41). Catalysed by 3-oxoacyl-[acyl-carrier-protein] synthase I: N4261_12590; 3-oxoacyl-[acyl-carrier-protein] synthase II: fabF.
(3) 3-Ketoglutaryl-[acp] methyl ester <=> 3-Hydroxyglutaryl-[acp] methyl ester. 3-Ketoglutaryl-[acp] methyl ester + NADPH + H+ <=> 3-Hydroxyglutaryl-[acp] methyl ester + NADP+ (R10116, EC 1.1.1.100). Catalysed by 3-oxoacyl-[acyl-carrier protein] reductase: N4261_11525, N4261_12220, N4261_13515, fabG.
(4) 3-Hydroxyglutaryl-[acp] methyl ester <=> Enoylglutaryl-[acp] methyl ester. 3-Hydroxyglutaryl-[acp] methyl ester <=> Enoylglutaryl-[acp] methyl ester + H2O (R10117, EC 4.2.1.59). Catalysed by 3-hydroxyacyl-[acyl-carrier-protein] dehydratase: fabZ.
(5) Enoylglutaryl-[acp] methyl ester <=> Glutaryl-[acp] methyl ester. Enoylglutaryl-[acp] methyl ester + NADPH + H+ <=> Glutaryl-[acp] methyl ester + NADP+ (R10118, EC 1.3.1.10). Catalysed by enoyl-[acyl-carrier protein] reductase I: fabI.
(6) Glutaryl-[acp] methyl ester <=> 3-Ketopimeloyl-[acp] methyl ester. Glutaryl-[acp] methyl ester + Malonyl-[acyl-carrier protein] <=> 3-Ketopimeloyl-[acp] methyl ester + CO2 + Acyl-carrier protein (R10119, EC 2.3.1.179, 2.3.1.41). Catalysed by 3-oxoacyl-[acyl-carrier-protein] synthase I: N4261_12590; 3-oxoacyl-[acyl-carrier-protein] synthase II: fabF.
(7) 3-Ketopimeloyl-[acp] methyl ester <=> 3-Hydroxypimeloyl-[acp] methyl ester. 3-Ketopimeloyl-[acp] methyl ester + NADPH + H+ <=> 3-Hydroxypimeloyl-[acp] methyl ester + NADP+ (R10120, EC 1.1.1.100). Catalysed by 3-oxoacyl-[acyl-carrier protein] reductase: N4261_11525, N4261_12220, N4261_13515, fabG.
(8) 3-Hydroxypimeloyl-[acp] methyl ester <=> Enoylpimeloyl-[acp] methyl ester. 3-Hydroxypimeloyl-[acp] methyl ester <=> Enoylpimeloyl-[acp] methyl ester + H2O (R10121, EC 4.2.1.59). Catalysed by 3-hydroxyacyl-[acyl-carrier-protein] dehydratase: fabZ.
(9) Enoylpimeloyl-[acp] methyl ester <=> Pimeloyl-[acyl-carrier protein] methyl ester. Enoylpimeloyl-[acp] methyl ester + NADPH + H+ <=> Pimeloyl-[acyl-carrier protein] methyl ester + NADP+ (R10122, EC 1.3.1.10). Catalysed by enoyl-[acyl-carrier protein] reductase I: fabI.
(10) Pimeloyl-[acyl-carrier protein] methyl ester <=> Pimeloyl-[acyl-carrier protein]. Reaction R09725.

[Ubiquinone biosynthesis, prokaryotes, chorismate (+ polyprenyl-PP) => ubiquinol (module M00117, partly present)]
(1) Chorismate <=> 4-Hydroxybenzoate. 4-Hydroxybenzoate + Pyruvate <=> Chorismate (R01302, EC 4.1.3.40). Catalysed by chorismate lyase: N4261_00670.
(2) 4-Hydroxybenzoate + all-trans-Polyprenyl diphosphate <=> 4-Hydroxy-3-polyprenylbenzoate. all-trans-Polyprenyl diphosphate + 4-Hydroxybenzoate <=> 4-Hydroxy-3-polyprenylbenzoate + Diphosphate (R05000, EC 2.5.1.39). Catalysed by 4-hydroxybenzoate polyprenyltransferase: ubiA (N4261_00680).
(3) 4-Hydroxy-3-polyprenylbenzoate <=> 2-Polyprenylphenol. 2-Polyprenylphenol + CO2 <=> 4-Hydroxy-3-polyprenylbenzoate (R04985, EC 4.1.1.98). Catalysed by 4-hydroxy-3-polyprenylbenzoate decarboxylase: N4261_10725; flavin prenyltransferase: N4261_22720.
(4) 2-Polyprenylphenol <=> 2-Polyprenyl-6-hydroxyphenol. Reaction R08768.
(5) 2-Polyprenyl-6-hydroxyphenol <=> 2-Polyprenyl-6-methoxyphenol. 2-Polyprenyl-6-hydroxyphenol + S-Adenosyl-L-methionine <=> 2-Polyprenyl-6-methoxyphenol + S-Adenosyl-L-homocysteine (R08769, EC 2.1.1.222). Catalysed by 2-polyprenyl-6-hydroxyphenyl methylase / 3-demethylubiquinone-9 3-methyltransferase: ubiG (N4261_16620), ubiG (N4261_24040).
(6) 2-Polyprenyl-6-methoxyphenol <=> 2-Methoxy-6-all-trans-polyprenyl-1,4-benzoquinol. Reaction R12658.
(7) 2-Methoxy-6-all-trans-polyprenyl-1,4-benzoquinol <=> 5-Methoxy-2-methyl-3-(all-trans-polyprenyl)benzene-1,4-diol. S-Adenosyl-L-methionine + 2-Methoxy-6-all-trans-polyprenyl-1,4-benzoquinol <=> S-Adenosyl-L-homocysteine + 5-Methoxy-2-methyl-3-(all-trans-polyprenyl)benzene-1,4-diol (R09737, EC 2.1.1.201). Catalysed by demethylmenaquinone methyltransferase / 2-methoxy-6-polyprenyl-1,4-benzoquinol methylase: ubiE (N4261_06050).
(8) 5-Methoxy-2-methyl-3-(all-trans-polyprenyl)benzene-1,4-diol <=> 3-Demethylubiquinol. 5-Methoxy-2-methyl-3-(all-trans-polyprenyl)benzene-1,4-diol + Reduced acceptor + Oxygen <=> 3-Demethylubiquinol + Acceptor + H2O (R12067, EC 1.14.99.60). Catalysed by 3-demethoxyubiquinol 3-hydroxylase: coq7 (N4261_05165).
(9) 3-Demethylubiquinol <=> Ubiquinol. S-Adenosyl-L-methionine + 3-Demethylubiquinol <=> S-Adenosyl-L-homocysteine + Ubiquinol (R12657, EC 2.1.1.64). Catalysed by 2-polyprenyl-6-hydroxyphenyl methylase / 3-demethylubiquinone-9 3-methyltransferase: ubiG.

[Cobalamin biosynthesis, aerobic, uroporphyrinogen III => precorrin 2 => cobyrinate a,c-diamide (module M00925, partly present)]
(1) Uroporphyrinogen III <=> Precorrin 2. Reaction R03194 (cobA), as in step 1 of module M00924.
(2) Precorrin 2 <=> Precorrin 3A. S-Adenosyl-L-methionine + Precorrin 2 <=> S-Adenosyl-L-homocysteine + Precorrin 3A + H+ (R03948, EC 2.1.1.130). Catalysed by precorrin-2/cobalt-factor-2 C20-methyltransferase: cobI.
(3) Precorrin 3A <=> Precorrin 3B. Reaction R05217.
(4) Precorrin 3B <=> Precorrin 4. S-Adenosyl-L-methionine + Precorrin 3B <=> S-Adenosyl-L-homocysteine + Precorrin 4 (R05180, EC 2.1.1.131). Catalysed by precorrin-3B C17-methyltransferase / cobalt-factor III methyltransferase: cobJ.
(5) Precorrin 4 <=> Precorrin 5. S-Adenosyl-L-methionine + Precorrin 4 <=> S-Adenosyl-L-homocysteine + Precorrin 5 (R05181, EC 2.1.1.133). Catalysed by precorrin-4/cobalt-precorrin-4 C11-methyltransferase: cobM.
(6) Precorrin 5 <=> Precorrin 6X. Reaction R05219.
(7) Precorrin 6X <=> Precorrin 6Y. Reaction R05150.
(8) Precorrin 6Y <=> Precorrin 8X. 2 S-Adenosyl-L-methionine + Precorrin 6Y <=> 2 S-Adenosyl-L-homocysteine + Precorrin 8X + CO2 (R05149, EC 2.1.1.132). Catalysed by precorrin-6B C5,15-methyltransferase / cobalt-precorrin-6B C5,C15-methyltransferase: cbiE.
(9) Precorrin 8X <=> Hydrogenobyrinate (R05177, EC 5.4.99.61). Catalysed by precorrin-8X/cobalt-precorrin-8 methylmutase: N4261_03955.
(10) Hydrogenobyrinate <=> Hydrogenobyrinate a,c diamide. Hydrogenobyrinate + 2 L-Glutamine + 2 ATP + 2 H2O <=> Hydrogenobyrinate a,c diamide + 2 Orthophosphate + 2 L-Glutamate + 2 ADP (R05224, EC 6.3.5.9). Catalysed by cobyrinic acid a,c-diamide synthase: N4261_21035.
(11) Hydrogenobyrinate a,c diamide <=> Cob(II)yrinate a,c diamide. Reaction R05227.

[Formaldehyde assimilation, serine pathway (module M00346, partly present)]
(1) Glycine <=> L-Serine. 5,10-Methylenetetrahydrofolate + Glycine + H2O <=> Tetrahydrofolate + L-Serine (R00945, EC 2.1.2.1). Catalysed by glycine hydroxymethyltransferase: N4261_10715.
(2) L-Serine <=> Hydroxypyruvate. Reaction R00588.
(3) Hydroxypyruvate <=> D-Glycerate. D-Glycerate + NAD+ <=> Hydroxypyruvate + NADH + H+ (R01388, EC 1.1.1.81). Catalysed by glyoxylate/hydroxypyruvate/2-ketogluconate reductase: N4261_06025.
(4) D-Glycerate <=> 2-Phospho-D-glycerate. D-Glycerate + ATP <=> 2-Phospho-D-glycerate + ADP (R08572, EC 2.7.1.165). Catalysed by glycerate 2-kinase: N4261_21405.
(5) 2-Phospho-D-glycerate <=> Phosphoenolpyruvate. Reaction R00658 (eno), as in step 2 of module M00003.
(6) Phosphoenolpyruvate <=> Oxaloacetate. Reaction R00345 (ppc), as in step 3 of module M00173.
(7) Oxaloacetate <=> (S)-Malate. Reaction R00342 (N4261_10075), as in step 10 of module M00009.
(8) (S)-Malate <=> L-Malyl-CoA. Reaction R01256.
(9) L-Malyl-CoA <=> Glyoxylate. Reaction R00473.
(10) Glyoxylate <=> Glycine. Reaction R00588.

[De novo pyrimidine biosynthesis, glutamine (+ PRPP) => UMP (module M00051, partly present)]
(1) L-Glutamine <=> Carbamoyl phosphate. 2 ATP + L-Glutamine + HCO3- + H2O <=> 2 ADP + Orthophosphate + L-Glutamate + Carbamoyl phosphate (R00575, EC 6.3.5.5). Catalysed by carbamoyl-phosphate synthase large subunit: carB (N4261_15440); carbamoyl-phosphate synthase small subunit: carA (N4261_15445).
(2) Carbamoyl phosphate <=> N-Carbamoyl-L-aspartate. Carbamoyl phosphate + L-Aspartate <=> Orthophosphate + N-Carbamoyl-L-aspartate (R01397, EC 2.1.3.2). Catalysed by aspartate carbamoyltransferase catalytic subunit: N4261_22340.
(3) N-Carbamoyl-L-aspartate <=> (S)-Dihydroorotate. (S)-Dihydroorotate + H2O <=> N-Carbamoyl-L-aspartate (R01993, EC 3.5.2.3). Catalysed by dihydroorotase: pyrC (N4261_20335), N4261_22335.
(4) (S)-Dihydroorotate <=> Orotate. (S)-Dihydroorotate + Quinone <=> Orotate + Hydroquinone (R01868, EC 1.3.5.2). Catalysed by dihydroorotate dehydrogenase: N4261_16375.
(5) Orotate + 5-Phospho-alpha-D-ribose 1-diphosphate <=> Orotidine 5'-phosphate. Orotidine 5'-phosphate + Diphosphate <=> Orotate + 5-Phospho-alpha-D-ribose 1-diphosphate (R01870, EC 2.4.2.10). Catalysed by orotate phosphoribosyltransferase: pyrE (N4261_25210).
(6) Orotidine 5'-phosphate <=> UMP. Orotidine 5'-phosphate <=> UMP + CO2 (R00965, EC 4.1.1.23). Catalysed by orotidine-5'-phosphate decarboxylase: pyrF (N4261_24785).

[Leucine degradation, leucine => acetoacetate + acetyl-CoA (module M00036, partly present)]
(1) L-Leucine <=> 4-Methyl-2-oxopentanoate. L-Leucine + 2-Oxoglutarate <=> 4-Methyl-2-oxopentanoate + L-Glutamate (R01090, EC 2.6.1.42). Catalysed by branched-chain amino acid aminotransferase: N4261_01545.
(2) 4-Methyl-2-oxopentanoate + Enzyme N6-(lipoyl)lysine => [Dihydrolipoyllysine-residue (2-methylpropanoyl)transferase] S-(3-methylbutanoyl)dihydrolipoyllysine. Reaction R07601 then R07602.
(3) [Dihydrolipoyllysine-residue (2-methylpropanoyl)transferase] S-(3-methylbutanoyl)dihydrolipoyllysine <=> 3-Methylbutanoyl-CoA + Enzyme N6-(dihydrolipoyl)lysine. Reaction R04097.
(4) Enzyme N6-(dihydrolipoyl)lysine <=> Enzyme N6-(lipoyl)lysine. Reaction R07618 (lpdA), as in step 6 of module M00009.
(5) From the product of step 3: 3-Methylbutanoyl-CoA <=> 3-Methylcrotonyl-CoA. 3-Methylbutanoyl-CoA + FAD <=> 3-Methylcrotonyl-CoA + FADH2 (R04095, EC 1.3.8.4, 1.3.8.7). Catalysed by acyl-CoA dehydrogenase: N4261_25980; isovaleryl-CoA dehydrogenase: N4261_04810.
(6) 3-Methylcrotonyl-CoA <=> 3-Methylglutaconyl-CoA. ATP + 3-Methylcrotonyl-CoA + HCO3- <=> ADP + Orthophosphate + 3-Methylglutaconyl-CoA (R04138, EC 6.4.1.4). Catalysed by 3-methylcrotonyl-CoA carboxylase alpha subunit: N4261_23130; 3-methylcrotonyl-CoA carboxylase beta subunit: N4261_23170.
(7) 3-Methylglutaconyl-CoA <=> (S)-3-Hydroxy-3-methylglutaryl-CoA. (S)-3-Hydroxy-3-methylglutaryl-CoA <=> 3-Methylglutaconyl-CoA + H2O (R02085, EC 4.2.1.18). Catalysed by methylglutaconyl-CoA hydratase: N4261_23155, N4261_24480.
(8) (S)-3-Hydroxy-3-methylglutaryl-CoA <=> Acetoacetate. (S)-3-Hydroxy-3-methylglutaryl-CoA <=> Acetyl-CoA + Acetoacetate (R01360, EC 4.1.3.4). Catalysed by hydroxymethylglutaryl-CoA lyase: N4261_14610, N4261_23125.

[Cobalamin biosynthesis, cobyrinate a,c-diamide => cobalamin (module M00122, partly present)]
(1) Cob(II)yrinate a,c diamide <=> Adenosyl cobyrinate a,c diamide. 2 ATP + 2 Cob(II)yrinate a,c diamide + [Reduced NADPH---hemoprotein reductase] <=> 2 Triphosphate + 2 Adenosyl cobyrinate a,c diamide + [Oxidized NADPH---hemoprotein reductase] (R12184, EC 2.5.1.17). Catalysed by cob(I)alamin adenosyltransferase: N4261_00495; cob(I)alamin adenosyltransferase: cobO (N4261_21045).
(2) Adenosyl cobyrinate a,c diamide <=> Adenosyl cobyrinate hexaamide. Adenosyl cobyrinate a,c diamide + 4 L-Glutamine + 4 ATP + 4 H2O <=> Adenosyl cobyrinate hexaamide + 4 L-Glutamate + 4 Orthophosphate + 4 ADP (R05225, EC 6.3.5.10). Catalysed by adenosylcobyric acid synthase: N4261_21060.
(3) Adenosyl cobyrinate hexaamide <=> Adenosyl cobinamide. ATP + Adenosyl cobyrinate hexaamide + (R)-1-Aminopropan-2-ol <=> ADP + Orthophosphate + Adenosyl cobinamide (R07302, EC 6.3.1.10). Catalysed by adenosylcobinamide-phosphate synthase: N4261_11440, cbiB (N4261_21050).
(4) Adenosyl cobinamide <=> Adenosyl cobinamide phosphate. Reaction R05221 or R06558.
Alternative to steps 3-4: Adenosyl cobyrinate hexaamide <=> Adenosyl cobinamide phosphate. Adenosyl cobyrinate hexaamide + D-1-Aminopropan-2-ol O-phosphate + ATP <=> Adenosyl cobinamide phosphate + ADP + Orthophosphate (R06529, EC 6.3.1.10). Catalysed by adenosylcobinamide-phosphate synthase: N4261_11440, cbiB.
(5) Adenosyl cobinamide phosphate <=> Adenosine-GDP-cobinamide. Reaction R05222.
(6) New starting compound: Dimethylbenzimidazole <=> N1-(5-Phospho-alpha-D-ribosyl)-5,6-dimethylbenzimidazole. Nicotinate D-ribonucleotide + Dimethylbenzimidazole <=> Nicotinate + N1-(5-Phospho-alpha-D-ribosyl)-5,6-dimethylbenzimidazole + H+ (R04148, EC 2.4.2.21). Catalysed by nicotinate-nucleotide--dimethylbenzimidazole phosphoribosyltransferase: cobT (N4261_21065).
(7) N1-(5-Phospho-alpha-D-ribosyl)-5,6-dimethylbenzimidazole <=> alpha-Ribazole. Reaction R04594.
(8) Adenosine-GDP-cobinamide + alpha-Ribazole <=> Cobamide coenzyme. Cobamide coenzyme + GMP <=> Adenosine-GDP-cobinamide + alpha-Ribazole (R05223, EC 2.7.8.26). Catalysed by adenosylcobinamide-GDP ribazoletransferase: N4261_21155.

[NAD biosynthesis, tryptophan => quinolinate => NAD (module M00912, partly present)]
(1) L-Tryptophan <=> L-Formylkynurenine. L-Tryptophan + Oxygen <=> L-Formylkynurenine (R00678, EC 1.13.11.11). Catalysed by tryptophan 2,3-dioxygenase: kynA (N4261_18155).
(2) L-Formylkynurenine <=> L-Kynurenine. L-Formylkynurenine + H2O <=> Formate + L-Kynurenine (R01959, EC 3.5.1.9). Catalysed by arylformamidase: kynB (N4261_18145).
(3) L-Kynurenine <=> 3-Hydroxy-L-kynurenine. Reaction R01960.
(4) 3-Hydroxy-L-kynurenine <=> 3-Hydroxyanthranilate. 3-Hydroxy-L-kynurenine + H2O <=> 3-Hydroxyanthranilate + L-Alanine (R02668, EC 3.7.1.3). Catalysed by kynureninase: kynU (N4261_18150).
(5) 3-Hydroxyanthranilate <=> 2-Amino-3-carboxymuconate semialdehyde. Reaction R02665.
(6) 2-Amino-3-carboxymuconate semialdehyde <=> Quinolinate. Quinolinate + H2O <=> 2-Amino-3-carboxymuconate semialdehyde (R04293). Non-enzymatic.
(7) Quinolinate <=> Nicotinate D-ribonucleotide. Nicotinate D-ribonucleotide + Diphosphate + CO2 <=> Quinolinate + 5-Phospho-alpha-D-ribose 1-diphosphate (R03348, EC 2.4.2.19). Catalysed by nicotinate-nucleotide pyrophosphorylase (carboxylating): nadC (N4261_01405).
(8) Nicotinate D-ribonucleotide <=> Deamino-NAD+. ATP + Nicotinate D-ribonucleotide <=> Diphosphate + Deamino-NAD+ (R03005, EC 2.7.7.1). Catalysed by bifunctional NMN adenylyltransferase/nudix hydrolase: N4261_05615.
(9) Deamino-NAD+ <=> NAD+. ATP + Deamino-NAD+ + L-Glutamine + H2O <=> AMP + Diphosphate + NAD+ + L-Glutamate (R00257, EC 6.3.5.1). Catalysed by NAD+ synthase (glutamine-hydrolysing): N4261_05620, N4261_19190.

[NAD biosynthesis, aspartate => quinolinate => NAD (module M00115, partly present)]
(1) L-Aspartate <=> Iminoaspartate. L-Aspartate + Oxygen <=> Iminoaspartate + Hydrogen peroxide (R00481, EC 1.4.3.16). Catalysed by L-aspartate oxidase: nadB (N4261_08675).
(2) Iminoaspartate <=> Quinolinate. Quinolinate + 2 H2O + Orthophosphate <=> Iminoaspartate + Glycerone phosphate (R04292, EC 2.5.1.72). Catalysed by quinolinate synthase: nadA (N4261_08685).
(3) Quinolinate <=> Nicotinate D-ribonucleotide. Reaction R03348 (nadC), as in step 7 of module M00912.
(4) Nicotinate D-ribonucleotide <=> Deamino-NAD+. Reaction R03005 (N4261_05615), as in step 8 of module M00912.
(5) Deamino-NAD+ <=> NAD+. Reaction R00257 (N4261_05620, N4261_19190), as in step 9 of module M00912.

[Pyridoxal phosphate biosynthesis, erythrose-4P => pyridoxal-P (module M00124, partly present)]
(1) D-Erythrose 4-phosphate <=> 4-Phospho-D-erythronate. Reaction R01825.
(2) 4-Phospho-D-erythronate <=> 2-Oxo-3-hydroxy-4-phosphobutanoate. Reaction R04210.
(3) 2-Oxo-3-hydroxy-4-phosphobutanoate <=> O-Phospho-4-hydroxy-L-threonine. O-Phospho-4-hydroxy-L-threonine + 2-Oxoglutarate <=> 2-Oxo-3-hydroxy-4-phosphobutanoate + L-Glutamate (R05085, EC 2.6.1.52). Catalysed by phosphoserine aminotransferase: serC.
